Tryptophan metabolism in Methanoculleus marisnigri (strain ATCC 35101 / DSM 1498 / JR1)
Subsystem of Path2Models BMID000000141782, a genome-scale metabolic model of Methanoculleus marisnigri (strain ATCC 35101 / DSM 1498 / JR1). It holds 7 reactions and 5 genes.
The model assigns no subsystems; reactions are grouped by the KEGG pathway of their KEGG reaction, so a group may be only a fragment of its pathway. Arrows are two-way because the pipeline did not curate directions.

reaction | equation | compartment | EC | gene rule | PMID
MNXR341_i: Acetyl-CoA:acetyl-CoA C-acetyltransferase | CoA + acetoacetyl-CoA(4-) <=> 2 acetyl-CoA(4-) | intracellular | 2.3.1.16, 2.3.1.9 | MEMAR_RS11655 [Memar_2362] | -
MNXR46091_i: R02670 | 2 H(+) + 2 hydrogen peroxide + 2 superoxide + Cinnavalininate <=> 2 3-hydroxyanthranilate + 4 dioxygen | intracellular | 1.11.1.21, 1.11.1.6 | MEMAR_RS04285 [Memar_0875] | -
MNXR9861_i: N-Formylanthranilate amidohydrolase | H2O + N-formylanthranilate <=> H(+) + anthranilate + formate | intracellular | 3.5.1.9 | MEMAR_RS10990 [Memar_2226] | -
MNXR2258_i: N-Formyl-L-kynurenine amidohydrolase | H(+) + L-kynurenine zwitterion + formate <=> N-formyl-L-kynurenine zwitterion + H2O | intracellular | 3.5.1.9 | MEMAR_RS10990 [Memar_2226] | -
MNXR9863_i: Aryl-formylamine amidohydrolase | H2O + 5-hydroxy-N-formylkynurenine <=> H(+) + 5-hydroxy-L-kynurenine + formate | intracellular | 3.5.1.9 | MEMAR_RS10990 [Memar_2226] | -
MNXR3912_i: 3-Indoleacetonitrile aminohydrolase | H(+) + indole-3-acetonitrile + 2 H2O <=> H(+) + NH4(+) + indole-3-acetate | intracellular | 3.5.5.1 | MetaCyc_GH7L_729_MONOMER | -
MNXR55042_i: Indole-3-acetamide amidohydrolase | H2O + indole-3-acetamide <=> NH4(+) + indole-3-acetate | intracellular | 3.5.1.4 | MetaCyc_GH7L_787_MONOMER | -